AGORA2 Robinsoniella nov ERR2221391: Butanoate metabolism
Organism: Robinsoniella nov ERR2221391
4 reactions and 3 genes.

1. Acetyl-CoA:acetoacetyl-CoA transferase, reversible (ACACCTr), EC 2.8.3.8
   Acetoacetyl-CoA + Acetate ⇌ Acetoacetate + Acetyl-CoA  (cytosol)
   Genes: ERR2221391.contigs.RAST.CDS.1268 and unknown gene

2. Acetyl-CoA:butyrate-CoA transferase, reversible (BUTCTr), EC 2.8.3.8
   Acetate + Butanoyl-CoA ⇌ Acetyl-CoA + Butyrate  (cytosol)
   Genes: unknown gene and ERR2221391.contigs.RAST.CDS.1268

3. acyl-CoA dehydrogenase (butanoyl-CoA) (ACOAD1), EC 1.3.8.1
   crotonoyl-CoA(4-) + H+ + NADH ⇌ Butanoyl-CoA + NAD+  (cytosol)
   Genes: ERR2221391.contigs.RAST.CDS.176

4. acetoacetyl-CoA reductase reversible (PHPB2i)
   Acetoacetyl-CoA + H+ + NADPH → (S)-3-hydroxybutanoyl-CoA(4-) + NADP+  (cytosol)
   Genes: ERR2221391.contigs.RAST.CDS.168